Path2Models BMID000000142319: Tyrosine metabolism
Organism: alpha proteobacterium HIMB59
8 reactions and 7 genes.
The model assigns no subsystems; reactions are grouped by the KEGG pathway of their KEGG reaction, so a group may be only a fragment of its pathway. Arrows are two-way because the pipeline did not curate directions.

reaction | equation | compartment | EC | gene rule | PMID
Succinate-semialdehyde:NADP+ oxidoreductase | 2 H(+) + succinate(2-) + NADPH <=> 4-oxobutanoate + H2O + NADP(+) | intracellular | 1.2.1.16, 1.2.1.79 | HIMB59_00006760 | -
Succinate-semialdehyde:NAD+ oxidoreductase | 2 H(+) + NADH(2-) + succinate(2-) <=> 4-oxobutanoate + H2O + NAD(+) | intracellular | 1.2.1.16, 1.2.1.24 | HIMB59_00006760 | -
3,4-dihydroxyphenylethyleneglycol:NAD+ oxidoreductase | 3,4-dihydroxyphenylethyleneglycol + NAD(+) <=> H(+) + NADH(2-) + 3,4-dihydroxymandelaldehyde | intracellular | 1.1.1.1 | HIMB59_00005350 | -
4-hydroxy-2-oxo-heptandioate succinate semialdehyde-lyase (pyruvate-forming) | 4-oxobutanoate + pyruvate <=> 4-hydroxy-2-ketopimelate | intracellular | 4.1.2.-, 4.1.2.n4 | HIMB59_00006620 | -
L-tyrosine:2-oxoglutarate aminotransferase | 2-oxoglutarate + L-tyrosine zwitterion <=> 3-(4-hydroxyphenyl)pyruvate + L-glutamate | intracellular | 2.6.1.1, 2.6.1.5, 2.6.1.57, 2.6.1.9 | HIMB59_00008190 or HIMB59_00011250 or HIMB59_00007160 | -
L-Tyrosine:oxygen oxidoreductase (deaminating) | H(+) + H2O + dioxygen + L-tyrosine zwitterion <=> H(+) + NH4(+) + 3-(4-hydroxyphenyl)pyruvate + hydrogen peroxide | intracellular | 1.4.3.2 | HIMB59_00007160 or HIMB59_00008190 or HIMB59_00011250 | -
L-tyrosine:pyruvate aminotransferase | pyruvate + L-tyrosine zwitterion <=> 3-(4-hydroxyphenyl)pyruvate + L-alanine zwitterion | intracellular | 2.6.1.58 | HIMB59_00007160 or HIMB59_00008190 or HIMB59_00011250 | -
3-fumarylpyruvate fumarylhydrolase | H2O + 3-fumarylpyruvate <=> H(+) + pyruvate + fumarate(2-) | intracellular | 3.7.1.-, 3.7.1.20, 3.7.1.5 | HIMB59_00005230 | -

Genes: HIMB59_00006760, HIMB59_00005350, HIMB59_00008190, HIMB59_00011250, HIMB59_00007160, HIMB59_00006620, HIMB59_00005230